Peptidoglycan biosynthesis in Staphylococcus aureus subsp. aureus N315
Subsystem of Staphylococcus aureus subsp. aureus N315_GCF_000009645.1.seed (wupeng1998/PEAR), a genome-scale metabolic model of Staphylococcus aureus subsp. aureus N315. It holds 8 reactions and 6 genes.
The model file names no subsystems; reactions are grouped by the subsystem or pathway that their identifiers have in BiGG, VMH, KEGG or MetaCyc, so a group may be only a fragment of its pathway.

1. UDP-N-acetylmuramoyl-L-alanyl-D-glutamate:L-lysine gamma-ligase (ADP-forming), EC 6.3.2.7
   ATP + L-Lysine + UDP-N-acetylmuramoyl-L-alanyl-D-glutamate => ADP + Phosphate + H+ + UDP-N-acetylmuramoyl-L-alanyl-D-glutamyl-L-lysine  (cytosol)
   Genes: WP_000340119.1

2. UDP-N-acetylmuramoyl-L-alanyl-D-glutamyl-L-lysine:alanyl-D-alanine, EC 6.3.2.10
   ATP + Ala-Ala + UDP-N-acetylmuramoyl-L-alanyl-gamma-D-glutamyl-L-lysine => ADP + Phosphate + H+ + UDPMurAc(oyl-L-Ala-D-gamma-Glu-L-Lys-D-Ala-D-Ala)  (cytosol)
   Genes: WP_000611464.1

3. UDPMurAc(oyl-L-Ala-D-gamma-Glu-L-Lys-D-Ala-D-Ala):undecaprenyl-phosphate phospho-N-acetylmuramoyl-pentapeptide-transferase, EC 2.7.8.13
   Undecaprenylphosphate + UDPMurAc(oyl-L-Ala-D-gamma-Glu-L-Lys-D-Ala-D-Ala) <=> UMP + MurAc(oyl-L-Ala-D-gamma-Glu-L-Lys-D-Ala-D-Ala)-diphospho- undecaprenol  (cytosol)
   Genes: WP_000578458.1

4. UDP-N-acetylmuramoyl-L-alanyl-gamma-D-glutamyl-meso-2,6-diaminopimeloyl-D-alanyl-D-alanine:undecaprenyl-phosphate phospho-N-acetylmuramoyl-pentapeptide-transferase, EC 2.7.8.13
   Undecaprenylphosphate + UDP-N-acetylmuramoyl-L-alanyl-D-glutamyl-6-carboxy-L-lysyl-D-alanyl- D-alanine <=> UMP + Undecaprenyl-diphospho-N-acetylmuramoyl-L-alanyl-D-glutamyl-meso-2-6-diaminopimeloyl-D-alanyl-D-alanine  (cytosol)
   Genes: WP_000578458.1

5. UDP-N-acetyl-D-glucosamine:undecaprenyl-diphospho-N-acetylmuramoyl-L-alanyl-gamma-D-glutamyl-meso-2,6-diaminopimeloyl-D-alanyl-D-alanine 4-beta-N-acetylglucosaminlytransferase, EC 2.4.1.227
   UDP-N-acetylglucosamine + Undecaprenyl-diphospho-N-acetylmuramoyl-L-alanyl-D-glutamyl-meso-2-6-diaminopimeloyl-D-alanyl-D-alanine <=> UDP + Undecaprenyl-diphospho-N-acetylmuramoyl--N-acetylglucosamine-L-ala-D-glu-meso-2-6-diaminopimeloyl-D-ala-D-ala  (cytosol)
   Genes: WP_000160906.1

6. UDP-N-acetyl-D-glucosamine:N-acetyl-alpha-D-muramyl(oyl-L-Ala-gamma-D-Glu-L-Lys-D-Ala-D-Ala)-diphosphoundecaprenol 4-beta-N-acetylglucosaminlytransferase, EC 2.4.1.227
   UDP-N-acetylglucosamine + MurAc(oyl-L-Ala-D-gamma-Glu-L-Lys-D-Ala-D-Ala)-diphospho- undecaprenol <=> UDP + Undecaprenyl-diphospho-N-acetylmuramoyl-(N-acetylglucosamine)-L-alanyl-gamma-D-glutamyl-L-lysyl-D-alanyl-D-alanine  (cytosol)
   Genes: WP_000160906.1

7. Undecaprenyl-diphospho-N-acetylmuramoyl-(N-acetylglucosamine)-L-alanyl-gamma-D-glutamyl-L-lysyl-D-alanyl-D-alanine:ammonia ligase (ADP-forming), EC 6.3.5.-
   ATP + NH3 + Undecaprenyl-diphospho-N-acetylmuramoyl-(N-acetylglucosamine)-L-alanyl-gamma-D-glutamyl-L-lysyl-D-alanyl-D-alanine => ADP + Phosphate + H+ + Undecaprenyl-diphospho-N-acetylmuramoyl-(N-acetylglucosamine)-L-alanyl-D-isoglutaminyl-L-lysyl-D-alanyl-D-alanine  (cytosol)
   Genes: WP_001126606.1

8. Undecaprenyl-diphosphate phosphohydrolase, EC 3.6.1.27
   H2O + Bactoprenyl diphosphate => Phosphate + 2 H+ + Undecaprenylphosphate  (cytosol)
   Genes: WP_000469894.1